AGORA2 Sutterella wadsworthensis HGA0223: Citric acid cycle
Organism: Sutterella wadsworthensis HGA0223
17 reactions and 63 genes.

1. aconitase (half-reaction A, Citrate hydro-lyase), EC 4.2.1.3
   Citrate <=> cis-Aconitate + H2O  (cytosol)
   Genes: unknown gene and (WP_051123283.1 or HMPREF1476_RS02920)

2. aconitase (half-reaction B, Isocitrate hydro-lyase), EC 4.2.1.3
   cis-Aconitate + H2O <=> Isocitrate  (cytosol)
   Genes: (WP_051123283.1 or HMPREF1476_RS02920) and unknown gene

3. Citrate Lyase, EC 4.1.3.6
   Citrate => Acetate + Oxaloacetate  (cytosol)
   Genes: HMPREF1476_RS05710 or HMPREF1476_RS05715 or HMPREF1476_RS05705

4. Malate Dehydrogenase, EC 1.1.1.299, 1.1.1.37
   L-malate + NAD+ <=> H+ + NADH + Oxaloacetate  (cytosol)
   Genes: 1203554.3.1754_38.peg or 1203554.3.2041_38.peg

5. ITP oxaloacetate carboxy lyase adding ITP phosphoenolpyruvate forming, irreversible
   ITP(3-) + Oxaloacetate => CO2 + IDP(3-) + Phosphoenolpyruvate  (cytosol)
   Genes: HMPREF1476_RS01735 or WP_016473765.1

6. succinate dehyrdogenase, EC 1.3.99.1
   FADH2 + Ubiquinone-8 <=> FAD + Ubiquinol-8  (cytosol)
   Genes: (HMPREF1476_RS05180 or HMPREF1476_RS09015) and HMPREF1476_RS09010

7. succinyl-CoA:enzyme N6-(dihydrolipoyl)lysine S-succinyltransferase, irreversible
   dihydrolipoamide + Succinyl-CoA => S-Succinyldihydrolipoamide + CoA  (cytosol)
   Genes: 1203554.3.1909_13.peg

8. 3-Carboxy-1-hydroxypropyl-ThPP:lipoamide, EC 1.2.4.2
   3-Carboxy-1-hydroxypropyl-ThPP + lipoamide <=> S-Succinyldihydrolipoamide + Thiamine diphosphate  (cytosol)
   Genes: 1203554.3.1909_13.peg

9. 2-oxoglutarate dehydrogenase, EC 1.2.4.2
   2-Oxoglutarate + H+ + Thiamine diphosphate => 3-Carboxy-1-hydroxypropyl-ThPP + CO2  (cytosol)
   Genes: 1203554.3.1909_13.peg

10. fumarate reductase, EC 1.3.99.1
   Fumarate + Menaquinol 8 => Menaquinone 8 + Succinate  (cytosol)
   Genes: 1203554.3.2145_25.peg

11. succinate dehydrogenase (irreversible) (menaquinone8)
   Menaquinone 8 + Succinate => Fumarate + Menaquinol 8  (cytosol)
   Genes: 1203554.3.1912_28.peg or 1203554.3.1913_27.peg

12. fumarate reductase, EC 1.3.99.1
   2-Demethylmenaquinol 8 + Fumarate => 2-Demethylmenaquinone 8 + Succinate  (cytosol)
   Genes: 1203554.3.2145_25.peg

13. succinate dehydrogenase, EC 1.3.5.2
   FAD + Succinate <=> FADH2 + Fumarate  (cytosol)
   Genes: (HMPREF1476_RS09010 and (HMPREF1476_RS05180 or HMPREF1476_RS09015) and unknown gene) or (HMPREF1476_RS03245 or HMPREF1476_RS08510 or HMPREF1476_RS04510 or HMPREF1476_RS02505 or HMPREF1476_RS05540 or I6J16_RS00910 [WP_005430458.1] or HMPREF1476_RS01805 or HMPREF1476_RS06455 or HMPREF1476_RS02740 or HMPREF1476_RS05935 or HMPREF1476_RS04055 or HMPREF1476_RS06735 or HMPREF1476_RS07780 or HMPREF1476_RS05200 or HMPREF1476_RS05775 or HMPREF1476_RS08010 or HMPREF1476_RS06865 or HMPREF1476_RS06595 or HMPREF1476_RS02130 or HMPREF1476_RS08435 or HMPREF1476_RS02835 or HMPREF1476_RS07760 or HMPREF1476_RS07865 or HMPREF1476_RS08430 or HMPREF1476_RS08240 or HMPREF1476_RS05750 or HMPREF1476_RS04365 or HMPREF1476_RS03810 or HMPREF1476_RS06375 or HMPREF1476_RS03320 or HMPREF1476_RS04255 or HMPREF1476_RS05270 or HMPREF1476_RS03275 or HMPREF1476_RS07940 or HMPREF1476_RS06150 or HMPREF1476_RS05755 or HMPREF1476_RS09090 or HMPREF1476_RS03925 or HMPREF1476_RS06380 or HMPREF1476_RS02690 or HMPREF1476_RS02925 or HMPREF1476_RS02535)

14. fumarate reductase, EC 1.3.99.1
   Fumarate + Ubiquinol-8 => Ubiquinone-8 + Succinate  (cytosol)

15. succinate dehydrogenase (irreversible), EC 1.3.5.2
   Ubiquinone-8 + Succinate => Fumarate + Ubiquinol-8  (cytosol)
   Genes: 1203554.3.1912_28.peg or 1203554.3.1913_27.peg

16. Fumarase, EC 4.2.1.2
   Fumarate + H2O <=> L-malate  (cytosol)
   Genes: 1203554.3.479_36.peg

17. malic enzyme (NAD), EC 1.1.1.38
   L-malate + NAD+ => CO2 + NADH + Pyruvate  (cytosol)
   Genes: HMPREF1476_RS10465 or HMPREF1476_RS07550 or WP_016474733.1 or WP_016475167.1